Lactobacillus rhamnosus strain Lrh26 (Tjmoutinho/Lactobacillus): Vitamin B6 metabolism
Organism: Lacticaseibacillus rhamnosus
6 reactions and 5 genes.
The model file names no subsystems; reactions are grouped by the subsystem or pathway that their identifiers have in BiGG, VMH, KEGG or MetaCyc, so a group may be only a fragment of its pathway.

reaction | equation | compartment | EC | gene rule | PMID
D-erythrose 4-phosphate:NAD+ oxidoreductase | H2O + NAD + D-Erythrose4-phosphate → NADH + 2 H+ + 4-Phosphoerythronate | cytosol | 1.2.1.72 | 47715_._142_._peg_._1842 or 47715_._142_._peg_._2973 | -
ATP:pyridoxal 5'-phosphotransferase | ATP + Pyridoxal ⇌ ADP + Pyridoxal phosphate + H+ | cytosol | 2.7.1.35 | 47715_._142_._peg_._1176 or 47715_._142_._peg_._757 | -
O-Phospho-4-hydroxy-L-threonine phospho-lyase (adding water) | H2O + 4-(Phosphonooxy)-threonine → Phosphate + 4-Hydroxy-L-threonine | cytosol | 4.2.3.1 | 47715_._142_._peg_._758 | -
ATP:pyridoxine 5'-phosphotransferase | ATP + Pyridoxol ⇌ ADP + H+ + Pyridoxine phosphate | cytosol | 2.7.1.-, 2.7.1.35 | 47715_._142_._peg_._1176 or 47715_._142_._peg_._757 | -
ATP:pyridoxal 5'-phosphotransferase | ATP + PM ⇌ ADP + H+ + Pyridoxamine phosphate | cytosol | 2.7.1.35 | 47715_._142_._peg_._1176 or 47715_._142_._peg_._757 | -
Pyridoxal 5-phosphate synthase | L-Glutamine + Glyceraldehyde3-phosphate + D-Ribulose5-phosphate → 3 H2O + Phosphate + Pyridoxal phosphate + L-Glutamate + H+ | cytosol | - | - | -

Genes: 47715_._142_._peg_._1842, 47715_._142_._peg_._2973, 47715_._142_._peg_._1176, 47715_._142_._peg_._757, 47715_._142_._peg_._758